Amino Acid Metabolism in an organism or community that the file does not name
Subsystem of MegaModel for ASV01464;seqs=6653;samples=108 from 1 members (ModelSEED/MicrobiomeNotebooks), a genome-scale metabolic model of an organism or community that the file does not name. It holds 3 reactions and 5 genes.
The model file names no subsystems; reactions are grouped by the subsystem or pathway that their identifiers have in BiGG, VMH, KEGG or MetaCyc, so a group may be only a fragment of its pathway.

reaction | equation | compartment | EC | gene rule | PMID
2-Acetolactate pyruvate-lyase (carboxylating) | (S)-2-Acetolactate + Thiamine diphosphate <-> Hydroxy ethyl Thiamin diphosphate + Pyruvate | cytosol | 2.2.1.6 | SFHG_RS04820 and SFHG_RS04825 | -
Pyridoxine biosynthesis glutamine amidotransferase | Glyceraldehyde 3-phosphate + L-glutamine + D-ribulose 5-phosphate(2-) -> Pyridoxal 5-phosphate + L-glutamate + 3 Water + proton + hydrogenphosphate | cytosol | 2.4.2.- | SFHG_RS00375 or SFHG_RS00380 | -
ornithine transacetylase | N(2)-acetyl-L-ornithine + L-glutamate <-> N-acetyl-L-glutamate(2-) + Ornithine | cytosol | 2.3.1.35 | SFHG_RS09440 | -